Cardiolipin Biosynthesis CL(22:5(7Z,10Z,13Z,16Z,19Z)/22:5(7Z,10Z,13Z,16Z,19Z)/22:6(4Z,7Z,10Z,13Z,16Z,19Z)/22:6(4Z,7Z,10Z,13Z,16Z,19Z)) (SMP0072563, PW073579)

Organism: Mus musculus
Category: Metabolic

Summary:
Cardiolipin (CL) is an important component of the inner mitochondrial membrane where it constitutes about 20% of the total lipid composition. It is essential for the optimal function of numerous enzymes that are involved in mitochondrial energy metabolism (Wikipedia). Cardiolipin biosynthesis occurs mainly in the mitochondria, but there also exists an alternative synthesis route for CDP-diacylglycerol that takes place in the endoplasmic reticulum. This second route may supplement this pathway. All membrane-localized enzymes are coloured dark green in the image. First, dihydroxyacetone phosphate (or glycerone phosphate) from glycolysis is used by the cytosolic enzyme glycerol-3-phosphate dehydrogenase [NAD(+)] to synthesize sn-glycerol 3-phosphate. Second, the mitochondrial outer membrane enzyme glycerol-3-phosphate acyltransferase esterifies an acyl-group to the sn-1 position of sn-glycerol 3-phosphate to form 1-acyl-sn-glycerol 3-phosphate (lysophosphatidic acid or LPA). Third, the enzyme 1-acyl-sn-glycerol-3-phosphate acyltransferase converts LPA into phosphatidic acid (PA or 1,2-diacyl-sn-glycerol 3-phosphate) by esterifying an acyl-group to the sn-2 position of the glycerol backbone. PA is then transferred to the inner mitochondrial membrane to continue cardiolipin synthesis. Fourth, magnesium-dependent phosphatidate cytidylyltransferase catalyzes the conversion of PA into CDP-diacylglycerol. Fifth, CDP-diacylglycerol--glycerol-3-phosphate 3-phosphatidyltransferase synthesizes phosphatidylglycerophosphate (PGP). Sixth, phosphatidylglycerophosphatase and protein-tyrosine phosphatase dephosphorylates PGP to form phosphatidylglycerol (PG). Last, cardiolipin synthase catalyzes the synthesis of cardiolipin by transferring a phosphatidyl group from a second CDP-diacylglycerol to PG. It requires a divalent metal cation cofactor.

Reactions:
1. NADH + Dihydroxyacetone phosphate + Hydrogen Ion => NAD + Glycerol 3-phosphate; enzyme: Glycerol-3-phosphate dehydrogenase [NAD(+)], cytoplasmic (Gpd1)
2. Clupanodonoyl-CoA + Glycerol 3-phosphate => Coenzyme A + LPA(22:5(7Z,10Z,13Z,16Z,19Z)/0:0); enzyme: Glycerol-3-phosphate acyltransferase 1, mitochondrial (Gpam)
3. Clupanodonoyl-CoA + LPA(22:5(7Z,10Z,13Z,16Z,19Z)/0:0) => Coenzyme A + PA(22:5(7Z,10Z,13Z,16Z,19Z)/22:5(7Z,10Z,13Z,16Z,19Z)); enzyme: 1-acyl-sn-glycerol-3-phosphate acyltransferase epsilon (Agpat5)
4. Transport: PA(22:5(7Z,10Z,13Z,16Z,19Z)/22:5(7Z,10Z,13Z,16Z,19Z)) [Mitochondrial Outer Membrane] => PA(22:5(7Z,10Z,13Z,16Z,19Z)/22:5(7Z,10Z,13Z,16Z,19Z)) [Mitochondrial Inner Membrane]
5. Cytidine triphosphate + PA(22:5(7Z,10Z,13Z,16Z,19Z)/22:5(7Z,10Z,13Z,16Z,19Z)) => CDP-DG(22:5(7Z,10Z,13Z,16Z,19Z)/22:5(7Z,10Z,13Z,16Z,19Z)) + Pyrophosphate; enzyme: Phosphatidate cytidylyltransferase 2 (Cds2); EC 2.7.7.41
6. CDP-DG(22:5(7Z,10Z,13Z,16Z,19Z)/22:5(7Z,10Z,13Z,16Z,19Z)) + Glycerol 3-phosphate => Cytidine monophosphate + PGP(22:5(7Z,10Z,13Z,16Z,19Z)/22:5(7Z,10Z,13Z,16Z,19Z)); enzyme: CDP-diacylglycerol--glycerol-3-phosphate 3-phosphatidyltransferase, mitochondrial (Pgs1); EC 2.7.8.5
7. Water + PGP(22:5(7Z,10Z,13Z,16Z,19Z)/22:5(7Z,10Z,13Z,16Z,19Z)) => PG(22:5(7Z,10Z,13Z,16Z,19Z)/22:5(7Z,10Z,13Z,16Z,19Z)) + Phosphate; enzyme: Phosphatidylglycerophosphatase and protein-tyrosine phosphatase 1 (Ptpmt1)
8. PG(22:5(7Z,10Z,13Z,16Z,19Z)/22:5(7Z,10Z,13Z,16Z,19Z)) + CDP-DG(22:6(4Z,7Z,10Z,13Z,16Z,19Z)/22:6(4Z,7Z,10Z,13Z,16Z,19Z)) => Cytidine monophosphate + CL(22:5(7Z,10Z,13Z,16Z,19Z)/22:5(7Z,10Z,13Z,16Z,19Z)/22:6(4Z,7Z,10Z,13Z,16Z,19Z)/22:6(4Z,7Z,10Z,13Z,16Z,19Z)); enzyme: Cardiolipin synthase (CMP-forming) (Crls1)

Linked pathways:
Glycolysis via Dihydroxyacetone phosphate

Proteins:
Glycerol-3-phosphate acyltransferase 1, mitochondrial (Gpam, Q61586); Phosphatidylglycerophosphatase and protein-tyrosine phosphatase 1 (Ptpmt1, Q66GT5); CDP-diacylglycerol--glycerol-3-phosphate 3-phosphatidyltransferase, mitochondrial (Pgs1, Q8BHF7); Phosphatidate cytidylyltransferase 2 (Cds2, Q99L43); 1-acyl-sn-glycerol-3-phosphate acyltransferase epsilon (Agpat5, Q9D1E8); Cardiolipin synthase (CMP-forming) (Crls1, Q80ZM8); Glycerol-3-phosphate dehydrogenase [NAD(+)], cytoplasmic (Gpd1, P13707)

Metabolites:
CDP-DG(22:5(7Z,10Z,13Z,16Z,19Z)/22:5(7Z,10Z,13Z,16Z,19Z)); CDP-DG(22:6(4Z,7Z,10Z,13Z,16Z,19Z)/22:6(4Z,7Z,10Z,13Z,16Z,19Z)); CL(22:5(7Z,10Z,13Z,16Z,19Z)/22:5(7Z,10Z,13Z,16Z,19Z)/22:6(4Z,7Z,10Z,13Z,16Z,19Z)/22:6(4Z,7Z,10Z,13Z,16Z,19Z)); Clupanodonoyl-CoA; Coenzyme A; Cytidine monophosphate; Cytidine triphosphate; Dihydroxyacetone phosphate; Glycerol 3-phosphate; Hydrogen Ion; LPA(22:5(7Z,10Z,13Z,16Z,19Z)/0:0); NAD; NADH; PA(22:5(7Z,10Z,13Z,16Z,19Z)/22:5(7Z,10Z,13Z,16Z,19Z)); PG(22:5(7Z,10Z,13Z,16Z,19Z)/22:5(7Z,10Z,13Z,16Z,19Z)); PGP(22:5(7Z,10Z,13Z,16Z,19Z)/22:5(7Z,10Z,13Z,16Z,19Z)); Phosphate; Pyrophosphate; Water